Ubiquinone synthesis in Homo sapiens
Subsystem of Generic genome-scale metabolic model of Homo sapiens (saracardoso/Metabolic_Models), a genome-scale metabolic model of Homo sapiens. It holds 10 reactions and 3 genes.

reaction | equation | compartment | EC | gene rule | PMID
34HPLFM: 3- (4-Hydroxyphenyl-)Lactate Formation | 4-hydroxyphenylpyruvate + H+ + NADH → NAD+ + 4-hydroxyphenyllactate | mitochondria | 1.1.1.222, 1.1.1.237 | - | 11583838, 12232327
T4HCINNMFM: 4-Hydroxycinnamate Formation | 4-hydroxyphenyllactate → H2O + 4-coumarate | mitochondria | 4.2.1.- | - | 11583838, 12232327
COUCOAFm: P-Coumaroyl Coenzyme A Formation | ATP + CoA + 4-coumarate → AMP + PPi + 4-coumaroyl-CoA | mitochondria | 6.2.1.12 | - | 11583838, 12232327
4HBZCOAFm: 4-Hydroxybenzoyl Coenzyme A Formation | CoA + H2O + NAD+ + 4-coumaroyl-CoA → acetyl-CoA + H+ + NADH + 4-hydroxybenzoyl-CoA | mitochondria | - | - | 11583838, 12232327
4HBZFm: 4-Hydroxybenzoate Formation | H2O + 4-hydroxybenzoyl-CoA → 4-hydroxybenzoate + CoA + H+ | mitochondria | 3.1.2.23 | - | 11583838, 12232327
3DPHBH1: Hydroxylation of 3-Decaprenyl-4-Hydroxybenzoate (NADH) | 3-decaprenyl-4-hydroxybenzoate + H+ + NADH + O2 → 3,4-dihydroxy-5-all-trans-decaprenylbenzoate + H2O + NAD+ | mitochondria | - | - | 11051212
COQ6m: Ubiquinone Biosynthesis Monooxgenase Coq6 | 2-methoxy-6-(all-trans-decaprenyl)phenol + O2 → H2O + 2-Decaprenyl-6-Methoxy-1,4-Benzoquinone | mitochondria | - | COQ6 | 11051212, 1965190, 7380842
COQ5m: Ubiquinone Biosynthesis Methyltransferase Coq5 | SAM + 2-Decaprenyl-6-Methoxy-1,4-Benzoquinone → H+ + SAH + 2-Decaprenyl-6-Methoxy-3-Methyl-1,4-Benzoquinone | mitochondria | - | - | 10777520, 1965190, 7380842
COQ7m: Ubiquinone Biosynthesis Coq7 | H+ + NADPH + O2 + 2-Decaprenyl-6-Methoxy-3-Methyl-1,4-Benzoquinone → H2O + NADP+ + 2-Decaprenyl-5-Hydroxy-6-Methoxy-3-Methyl-1,4-Benzoquinone | mitochondria | 3.1.1.1 | COQ7 | 11051212, 1965190, 7380842
COQ3m: Methyltransferase Coq3 | SAM + 2-Decaprenyl-5-Hydroxy-6-Methoxy-3-Methyl-1,4-Benzoquinone → H+ + SAH + ubiquinone | mitochondria | - | COQ3 | 10777520, 11051212, 1965190, 7380842

Genes: COQ3, COQ6, COQ7